One subsystem of Path2Models BMID000000142132, a genome-scale metabolic model of Escherichia coli O78:H11 (strain H10407 / ETEC): 1 reaction and 1 gene.
The model assigns no subsystems; reactions are grouped by the KEGG pathway of their KEGG reaction, so a group may be only a fragment of its pathway. Arrows are two-way because the pipeline did not curate directions.

1. Penicillin hydrolase, EC 3.5.2.6
   H2O + penicillin ⇌ penicilloic acid  (intracellular)
   Genes: ETEC_4499

Subsystem: Penicillin and cephalosporin biosynthesis